One subsystem of Path2Models BMID000000140571, a genome-scale metabolic model of Runella slithyformis (strain ATCC 29530 / DSM 19594 / LMG 11500 / NCIMB 11436 / LSU 4): 2 reactions and 1 gene.
The model assigns no subsystems; reactions are grouped by the KEGG pathway of their KEGG reaction, so a group may be only a fragment of its pathway. Arrows are two-way because the pipeline did not curate directions.

1. farnesyl-diphosphate:farnesyl-diphosphate farnesyltransferase, EC 2.5.1.-, 2.5.1.103, 2.5.1.21, 2.5.1.96
   2 Farnesyl diphosphate <=> diphosphate(3-) + presqualene diphosphate  (intracellular)
   Genes: MetaCyc_GHKZ_2501_MONOMER

2. presqualene-diphosphate diphosphate-lyase (reducing, squalene-forming), EC 1.3.1.-, 1.3.1.96, 2.5.1.21
   H(+) + presqualene diphosphate + NADPH <=> diphosphate(3-) + squalene + NADP(+)  (intracellular)
   Genes: MetaCyc_GHKZ_2501_MONOMER

Subsystem: Sesquiterpenoid and triterpenoid biosynthesis